One subsystem of SRR9206189.asm1 (Gibbons-Lab/2021_microbiome_course_data), a genome-scale metabolic model of an organism or community that the file does not name: 15 reactions and 18 genes.
The model file names no subsystems; reactions are grouped by the subsystem or pathway that their identifiers have in BiGG, VMH, KEGG or MetaCyc, so a group may be only a fragment of its pathway.

1. Glucose 6-phosphate dehydrogenase, EC 1.1.1.363, 1.1.1.49
   D-Glucose 6-phosphate + NADP+ ⇌ 6-phospho-D-glucono-1,5-lactone + H+ + NADPH  (cytosol)
   Genes: k141_3_52

2. 6-phosphogluconolactonase, EC 3.1.1.31
   6-phospho-D-glucono-1,5-lactone + H2O → 6-Phospho-D-gluconate + H+  (cytosol)
   Genes: k141_3_52 or k141_3_53 or k141_66_54 or k141_75_11 or k141_98_112

3. 6-phosphogluconate dehydratase, EC 4.2.1.12
   6-Phospho-D-gluconate → 2-Dehydro-3-deoxy-D-gluconate 6-phosphate + H2O  (cytosol)
   Genes: k141_99_244

4. 2-dehydro-3-deoxy-phosphogluconate aldolase, EC 4.1.2.14, 4.1.2.55
   2-Dehydro-3-deoxy-D-gluconate 6-phosphate → Glyceraldehyde 3-phosphate + Pyruvate  (cytosol)
   Genes: k141_15_47

5. Transaldolase, EC 2.2.1.2
   Glyceraldehyde 3-phosphate + Sedoheptulose 7-phosphate ⇌ D-Erythrose 4-phosphate + D-Fructose 6-phosphate  (cytosol)
   Genes: k141_115_3

6. Sedoheptulose 1,7-bisphosphate D-glyceraldehyde-3-phosphate-lyase, EC 4.1.2.13
   Sedoheptulose 1,7-bisphosphate ⇌ Dihydroxyacetone phosphate + D-Erythrose 4-phosphate  (cytosol)
   Genes: k141_123_32

7. Transketolase, EC 2.2.1.1
   D-Erythrose 4-phosphate + D-Xylulose 5-phosphate ⇌ D-Fructose 6-phosphate + Glyceraldehyde 3-phosphate  (cytosol)
   Genes: k141_32_64

8. Transketolase, EC 2.2.1.1
   Alpha-D-Ribose 5-phosphate + D-Xylulose 5-phosphate ⇌ Glyceraldehyde 3-phosphate + Sedoheptulose 7-phosphate  (cytosol)
   Genes: k141_32_64

9. Phosphofructokinase (s7p), EC 2.7.1.11
   ATP + Sedoheptulose 7-phosphate → ADP + H+ + Sedoheptulose 1,7-bisphosphate  (cytosol)
   Genes: k141_125_59 or k141_99_229

10. Sedoheptulose-bisphosphatase, EC 3.1.3.11, 3.1.3.37
   H2O + Sedoheptulose 1,7-bisphosphate → Phosphate + Sedoheptulose 7-phosphate  (cytosol)
   Genes: k141_3_45

11. Phosphogluconate dehydrogenase, EC 1.1.1.351, 1.1.1.44
   6-Phospho-D-gluconate + NADP+ → CO2 + NADPH + D-Ribulose 5-phosphate  (cytosol)
   Genes: k141_3_51

12. Ribulose 5-phosphate 3-epimerase, EC 5.1.3.1
   D-Ribulose 5-phosphate ⇌ D-Xylulose 5-phosphate  (cytosol)
   Genes: k141_46_111

13. Ribose-5-phosphate isomerase, EC 5.3.1.6
   Alpha-D-Ribose 5-phosphate ⇌ D-Ribulose 5-phosphate  (cytosol)
   Genes: k141_32_63 or k141_99_26

14. Glucose 6 phosphate isomerase, EC 5.1.3.15, 5.3.1.9
   D-Glucose 6-phosphate ⇌ Beta D glucose 6 phosphate  (cytosol)
   Genes: k141_99_289

15. Beta-D-Glucose-6-phosphate NADP+ 1-oxoreductase, EC 1.1.1.363, 1.1.1.49
   Beta D glucose 6 phosphate + NADP+ → 6-phospho-D-glucono-1,5-lactone + H+ + NADPH  (cytosol)
   Genes: k141_3_52

Subsystem: Pentose phosphate pathway